AGORA2 Staphylococcus capitis QN1: Reactions with no subsystem
Organism: Staphylococcus capitis QN1
16 reactions and 30 genes.

reaction | equation | compartment | EC | gene rule | PMID
ATP synthase (four protons for one ATP) | ADP [cytosol] + 4 H+ [extracellular space] + phosphate [cytosol] → ATP [cytosol] + H2O [cytosol] + 3 H+ [cytosol] | several | 3.6.3.14 | 1189311.3.peg.1683 and 1189311.3.peg.1684 and 1189311.3.peg.1685 and 1189311.3.peg.1686 and 1189311.3.peg.1687 and 1189311.3.peg.1688 and 1189311.3.peg.1689 and 1189311.3.peg.1690 | -
cytochrome oxidase bd (ubiquinol-8: 2 protons) | 2 H+ [cytosol] + 0.5 O2 [cytosol] + Ubiquinol-8 [cytosol] → H2O [cytosol] + 2 H+ [extracellular space] + Ubiquinone-8 [cytosol] | several | 1.10.3.14 | 1189311.3.2075_19.peg or 1189311.3.2076_17.peg | -
menaquinol oxidase (7:2 protons) | 4 H+ [cytosol] + Menaquinol 7 [cytosol] + 0.5 O2 [cytosol] → H2O [cytosol] + 4 H+ [extracellular space] + Menaquinone 7 [cytosol] | several | 1.10.3.12 | (g.25284.CDS.2129) and (g.25284.CDS.2306) and (g.25284.CDS.1954) | -
Fe2 NAD oxidoreductase | 2 Fe2+ + H+ + NAD+ ⇌ 2 Fe3+ + NADH | cytosol | - | g.25284.CDS.1208 | -
biomass044 | 0.0079397 10-Formyltetrahydrofolate + 0.0079397 2-Demethylmenaquinone 8 + 0.0079397 5-Methyltetrahydrofolate + 0.0079397 acyl carrier protein + 0.0018061 Peptidoglycan polymer (n subunits) + 0.0079397 Adenosylcobalamin + 0.0018061 Anteisoheptadecanoyllipoteichoic acid (n=24), linked, unsubstituted + 0.0018061 Anteisoheptadecanoyllipoteichoic acid (n=24), linked, N-acetyl-D-glucosamine + 0.0018061 Anteisoheptadecanoyllipoteichoic acid (n=24), linked, D-alanine substituted + 0.0018061 Anteisoheptadecanoyllipoteichoic acid (n=24), linked, glucose substituted + 0.26756 L-alanine + 0.0079397 S-Adenosyl-L-methionine + 0.1934 L-arginine + 0.14833 L-asparagine + 0.14833 L-aspartate + 41.2914 ATP + 0.0079397 calcium(2+) + 0.0079397 Chloride + 0.0085871 cardiolipin (tetraoctadecanoyl, n-C18:0) + 0.0085871 cardiolipin (14-methyl-hexadecanoyl, anteiso-C17) + 0.0085871 cardiolipin (15-methyl-hexadecanoyl, iso-C17) + 0.0079397 CoA + 0.0079397 Co2+ + 0.026124 CTP + 0.0079397 Cu2+ + 0.056954 L-cysteine + 0.018072 dATP + 0.0088066 dCTP + 0.0088066 dGTP + DNA replication + 0.018072 dTTP + 0.0079397 FAD + 0.0079397 Fe2+ + 0.0079397 Fe3+ + 0.26101 L-glutamine + 0.26101 L-glutamate + 0.40933 Glycine + 0.0018061 glycerol teichoic acid (n=45), linked, unsubstituted + 0.0018061 glycerol teichoic acid (n=45), linked, D-ala substituted + 0.0018061 glycerol teichoic acid (n=45), linked, glucose substituted + 0.0079397 Reduced glutathione + 0.042403 GTP + 41.257 H+ + 0.081948 L-histidine + 0.0018061 Isoheptadecanoyllipoteichoic acid (n=24), linked, unsubstituted + 0.0018061 Isoheptadecanoyllipoteichoic acid (n=24), linked, N-acetyl-D-glucosamine + 0.0018061 Isoheptadecanoyllipoteichoic acid (n=24), linked, D-alanine substituted + 0.0018061 Isoheptadecanoyllipoteichoic acid (n=24), linked, glucose substituted + 0.27043 L-isoleucine + 0.0079397 potassium + 0.34746 L-leucine + 0.3237 L-lysine + 0.1135 L-methionine + 0.0079397 magnesium + 0.0079397 Mn2+ + 0.0079397 Menaquinone 8 + 0.0079397 NAD+ + 0.0079397 NADP+ + 0.0085871 phosphatidylethanolamine (dioctadecanoyl, n-C18:0) + 0.0085871 Phosphatidylethanolamine (14-methyl-hexadecanoyl, anteiso-C17) + 0.0085871 Phosphatidylethanolamine (15-methyl-hexadecanoyl, iso-C17) + 0.0085871 Phosphatidylglycerol (dioctadecanoyl, n-C18:0) + 0.0085871 Phosphatidylglycerol (14-methyl-hexadecanoyl, anteiso-C17) + 0.0085871 Phosphatidylglycerol (15-methyl-hexadecanoyl, iso-C17) + 0.17619 L-phenylalanine + 0.0079397 Protoheme + 0.16103 L-proline + Protein biosynthesis + 0.0079397 Putrescine + 0.0079397 Pyridoxal 5-phosphate + 0.0079397 Ubiquinone-8 + 0.0079397 Riboflavin + RNA transcription + 0.21675 L-serine + 0.0079397 Siroheme + 0.0079397 sulfate + 0.0079397 Spermidine + 0.0018061 Stearoyllipoteichoic acid (n=24), linked, unsubstituted + 0.0018061 Stearoyllipoteichoic acid (n=24), linked, N-acetyl-D-glucosamine + 0.0018061 Stearoyllipoteichoic acid (n=24), linked, D-alanine substituted + 0.0018061 Stearoyllipoteichoic acid (n=24), linked, glucose substituted + 0.0018061 minor teichoic acid (acetylgalactosamine glucose phosphate, n=30) + 0.0079397 5,6,7,8-Tetrahydrofolate + 0.0079397 Thiamine diphosphate + 0.18684 L-threonine + 0.054496 L-tryptophan + 0.11104 L-tyrosine + 0.0018061 Undecaprenyl diphosphate + 0.028225 UTP + 0.30772 L-valine + 0.0079397 Zinc → 0.0072242 Peptidoglycan polymer (n-1 subunits) + 41.257 ADP + 0.0079397 apoprotein + Produced biomass + 0.0079397 Cobinamide + 0.0079397 5,6-Dimethylbenzimidazole + 45.354 H2O + 41.2491 phosphate + 0.1849 Diphosphate | cytosol | - | - | -
flavin reductase (NAD) | H+ + NADH + Riboflavin → NAD+ + Reduced riboflavin | cytosol | 1.5.1.36, 1.5.1.41 | g.25284.CDS.1989 | -
hydrogenase (ubiquinone-8: 2 protons) | Hydrogen [cytosol] + 2 H+ [cytosol] + Ubiquinone-8 [cytosol] → 2 H+ [extracellular space] + Ubiquinol-8 [cytosol] | several | 1.12.99.6 | g.25284.CDS.2169 | -
NADH dehydrogenase (ubiquinone-8 ) | H+ + NADH + Ubiquinone-8 → NAD+ + Ubiquinol-8 | cytosol | 1.6.5.3 | ((g.25284.CDS.2118 or g.25284.CDS.2227 or g.25284.CDS.1998)) or ((g.25284.CDS.858)) | -
NADH dehydrogenase (demethylmenaquinone-8 & 0 protons) | 2-Demethylmenaquinone 8 + H+ + NADH → 2-Demethylmenaquinol 8 + NAD+ | cytosol | 1.6.5.3 | ((g.25284.CDS.1998 or g.25284.CDS.2227 or g.25284.CDS.2118)) or ((g.25284.CDS.858)) | -
Nitrate reductase (Ubiquinol-8) | 2 H+ [cytosol] + Nitrate [cytosol] + Ubiquinol-8 [cytosol] → H2O [cytosol] + 2 H+ [extracellular space] + Nitrite [cytosol] + Ubiquinone-8 [cytosol] | several | 1.7.99.4 | 1189311.3.1399_1.peg or 1189311.3.1400_2.peg or 1189311.3.1401_4.peg or 1189311.3.1402_3.peg | -
nitrite Reductase (NADH) | 5 H+ + 3 NADH + Nitrite → 2 H2O + 3 NAD+ + Ammonium | cytosol | 1.7.1.15 | 1189311.3.1396_49.peg or 1189311.3.1397_52.peg | -
Nitrite reductase (NADP) | 5 H+ + 3 NADPH + Nitrite → 2 H2O + 3 NADP+ + Ammonium | cytosol | 1.7.1.4 | 1189311.3.1396_49.peg or 1189311.3.1397_52.peg | -
Cytochrome oxidase, proton pump (Menaquinol) | 4 H+ [cytosol] + Menaquinol 8 [cytosol] + 0.5 O2 [cytosol] → H2O [cytosol] + 4 H+ [extracellular space] + Menaquinone 8 [cytosol] | several | 1.10.3.12 | 1189311.3.2101_12.peg or 1189311.3.2102_11.peg or 1189311.3.2103_9.peg or 1189311.3.2104_10.peg | -
NADH dehydrogenase (menaquinone-8 & 0 protons) | H+ + Menaquinone 8 + NADH → Menaquinol 8 + NAD+ | cytosol | 1.6.5.3 | ((g.25284.CDS.2227 or g.25284.CDS.1998 or g.25284.CDS.2118)) or ((g.25284.CDS.858)) | -
cytochrome oxidase bd (menaquinol-8: 2 protons) | 2 H+ [cytosol] + Menaquinol 8 [cytosol] + 0.5 O2 [cytosol] → H2O [cytosol] + 2 H+ [extracellular space] + Menaquinone 8 [cytosol] | several | 1.10.3.12 | 1189311.3.2075_19.peg or 1189311.3.2076_17.peg | -
Nitrate reductase (Menaquinol-8) | 2 H+ [cytosol] + Menaquinol 8 [cytosol] + Nitrate [cytosol] → H2O [cytosol] + 2 H+ [extracellular space] + Menaquinone 8 [cytosol] + Nitrite [cytosol] | several | 1.7.99.4 | 1189311.3.1399_1.peg or 1189311.3.1400_2.peg or 1189311.3.1401_4.peg or 1189311.3.1402_3.peg | -

Genes: 1189311.3.peg.1683, 1189311.3.peg.1684, 1189311.3.peg.1685, 1189311.3.peg.1686, 1189311.3.peg.1687, 1189311.3.peg.1688, 1189311.3.peg.1689, 1189311.3.peg.1690, 1189311.3.2101_12.peg, 1189311.3.2102_11.peg, 1189311.3.2103_9.peg, 1189311.3.2104_10.peg, 1189311.3.2075_19.peg, 1189311.3.2076_17.peg, g.25284.CDS.2129, g.25284.CDS.2306, g.25284.CDS.1954, g.25284.CDS.1208, g.25284.CDS.1989, g.25284.CDS.2169, g.25284.CDS.2227, g.25284.CDS.1998, g.25284.CDS.2118, g.25284.CDS.858, 1189311.3.1399_1.peg, 1189311.3.1400_2.peg, 1189311.3.1401_4.peg, 1189311.3.1402_3.peg, 1189311.3.1396_49.peg, 1189311.3.1397_52.peg